1262974.0 (lanl/friendlyNets): Porphyrin and chlorophyll metabolism
Organism: Succinatimonas sp. CAG:777
15 reactions and 2 genes.
The model file names no subsystems; reactions are grouped by the subsystem or pathway that their identifiers have in BiGG, VMH, KEGG or MetaCyc, so a group may be only a fragment of its pathway.

1. L-Glutamate:tRNA(Glu) ligase (AMP-forming) (rxn06937_c0), EC 6.1.1.17, 6.1.1.24
   tRNA-Glu + ATP + L-Glutamate => L-Glutamyl-tRNA-Glu + PPi + AMP + H+  (cytosol)
   Genes: CCX91189.1

2. hydrogenobyrinic-acid-a,c-diamide:cobalt cobalt-ligase (ADP-forming) (rxn03542_c0), EC 6.6.1.2
   Co2+ + Hydrogenobyrinate diamide + H2O + ATP => Cob(II)yrinate diamide + ADP + Phosphate + 2 H+  (cytosol)
   Genes: CCX92118.1

3. 5-aminolevulinate hydro-lyase (adding 5-aminolevulinate and cyclizing; porphobilinogen-forming) (rxn00029_c0), EC 4.2.1.24
   2 5-Aminolevulinate => 2 H2O + H+ + Porphobilinogen  (cytosol)

4. porphobilinogen:(4-[2-carboxyethyl]-3-[carboxymethyl]pyrrol-2-yl)methyltransferase (hydrolysing) (rxn00060_c0), EC 2.5.1.61, 4.3.1.8
   4 Porphobilinogen + H2O => Hydroxymethylbilane + 4 NH3  (cytosol)

5. Hydroxymethylbilane hydro-lyase(cyclizing) (rxn02264_c0), EC 4.2.1.75
   Hydroxymethylbilane => UroporphyrinogenIII + H2O  (cytosol)

6. S-Adenosyl-L-methionine:uroporphyrin-III C-methyltransferase (rxn02287_c0), EC 2.1.1.107
   2 S-Adenosyl-L-methionine + UroporphyrinogenIII => 2 S-Adenosyl-homocysteine + H+ + Precorrin 2  (cytosol)

7. S-Adenosyl-L-methionine:uroporphyrin-III C-methyltransferase (rxn02774_c0), EC 1.3.1.76
   Precorrin 2 + NAD => Sirohydrochlorin + NADH + 2 H+  (cytosol)

8. S-Adenosyl-L-methionine:uroporphyrin-III C-methyltransferase (rxn02056_c0), EC 4.99.1.4
   Sirohydrochlorin + Fe2+ => 2 H+ + Siroheme  (cytosol)

9. ATP:cobinamide Cobeta-adenosyltransferase (rxn05029_c0), EC 2.5.1.17
   ATP + H+ + Cobinamide => Triphosphate + Adenosyl cobinamide  (cytosol)

10. Adenosyl cobinamide kinase (rxn03536_c0), EC 2.7.1.156
   Adenosyl cobinamide + ATP => Adenosyl cobinamide phosphate + ADP + H+  (cytosol)

11. Adenosyl cobinamide phosphate guanyltransferase (rxn03537_c0), EC 2.7.7.62
   GTP + Adenosyl cobinamide phosphate => Adenosylcobinamide-GDP + PPi + H+  (cytosol)

12. Adenosylcobalamin 5'-phosphate synthase (rxn03538_c0), EC 2.7.8.26
   alpha-Ribazole + Adenosylcobinamide-GDP => H+ + GMP + Calomide  (cytosol)

13. Nicotinate-nucleotide:dimethylbenzimidazole phospho-D-ribosyltransferase (rxn02897_c0), EC 2.4.2.21
   Nicotinate ribonucleotide + Dimethylbenzimidazole => H+ + Niacin + alpha-Ribazole 5'-phosphate  (cytosol)

14. alpha-ribazole 5-phosphate phosphatase (rxn03150_c0), EC 3.1.3.73
   alpha-Ribazole 5'-phosphate + H2O => alpha-Ribazole + Phosphate  (cytosol)

15. 7(1)-hydroxychlorophyll-a:NAD+ oxidoreductase (rxn15939_c0), EC 1.1.1.294
   NAD + 7(1)-Hydroxychlorophyll a => NADH + H+ + Chlorophyll b  (cytosol)